One subsystem of Phycisphaera-mikurensis (paromita98/RECONSTRUCTION-OF-GENOME-SCALE-METABOLIC-MODEL), a genome-scale metabolic model of Phycisphaera mikurensis: 47 reactions.

- ATP + CoA + Butyrate → H+ + AMP + PPi + Butyryl-CoA in the cytosol. Butanoate:CoA ligase (AMP-forming) (EC 6.2.1.3), no gene assigned. KEGG R01176; MetaNetX MNXR106852.
- ATP + CoA + fa1 → AMP + PPi + fa1coa in the cytosol. FACOAL140(ISO) (EC 6.2.1.3), no gene assigned.
- ATP + CoA + fa4 → AMP + PPi + fa4coa in the cytosol. FACOAL150(anteiso) (EC 6.2.1.3), no gene assigned.
- ATP + CoA + fa3 → AMP + PPi + fa3coa in the cytosol. FACOAL150(ISO) (EC 6.2.1.3), no gene assigned.
- ATP + CoA + fa6 → AMP + PPi + fa6coa in the cytosol. FACOAL160(ISO) (EC 6.2.1.3), no gene assigned.
- ATP + CoA + fa12 → AMP + PPi + fa12coa in the cytosol. FACOAL170(anteiso) (EC 6.2.1.3), no gene assigned.
- ATP + CoA + fa11 → AMP + PPi + fa11coa in the cytosol. FACOAL170(ISO) (EC 6.2.1.3), no gene assigned.
- ATP [cytosol] + CoA [cytosol] + H+ [extracellular space] + Decanoate [extracellular space] → 2 H+ [cytosol] + AMP [cytosol] + PPi [cytosol] + Decanoyl-CoA [cytosol]. fatty-acid-CoA ligase (decanoate transport via vectoral Co-A coupling) (EC 6.2.1.3), no gene assigned.
- H2O + Decanoyl-CoA → H+ + CoA + Decanoate in the cytosol. decanoyl-CoA hydrolase (EC 3.1.2.2), no gene assigned. MetaNetX MNXR122908.
- ATP + CoA + Decanoate → H+ + AMP + PPi + Decanoyl-CoA in the cytosol. fatty-acid--CoA ligase (decanoate), peroxisomal (EC 6.2.1.3), no gene assigned. MetaNetX MNXR118203.
- ATP [cytosol] + CoA [cytosol] + H+ [extracellular space] + ddca [extracellular space] → 2 H+ [cytosol] + AMP [cytosol] + PPi [cytosol] + Lauroyl-CoA [cytosol]. fatty-acid-CoA ligase (dodecanoate transport via vectoral Co-A coupling) (EC 6.2.1.3), no gene assigned.
- H2O + Lauroyl-CoA → H+ + CoA + ddca in the cytosol. lauroyl-CoA hydrolase (EC 3.1.2.2), no gene assigned. MetaNetX MNXR122907.
- ATP + CoA + ddca → H+ + AMP + PPi + Lauroyl-CoA in the cytosol. acyl-coenzyme A ligase (EC 6.2.1.3), no gene assigned. MetaNetX MNXR120051.
- ATP [cytosol] + CoA [cytosol] + H+ [extracellular space] + Myristic acid [extracellular space] → 2 H+ [cytosol] + AMP [cytosol] + PPi [cytosol] + Myristoyl-CoA [cytosol]. fatty-acid-CoA ligase (tetradecanoate transport via vectoral Co-A coupling) (EC 6.2.1.3), no gene assigned.
- H2O + Myristoyl-CoA → H+ + CoA + Myristic acid in the cytosol. myristoyl-CoA hydrolase (EC 3.1.2.2), no gene assigned. MetaNetX MNXR122906.
- ATP + CoA + Myristic acid → H+ + AMP + PPi + Myristoyl-CoA in the cytosol. acyl-coenzyme A ligase (EC 6.2.1.3), no gene assigned.
- ATP [cytosol] + CoA [cytosol] + H+ [extracellular space] + tetradecenoate [extracellular space] → H+ [cytosol] + AMP [cytosol] + PPi [cytosol] + Tetradecenoyl-CoA [cytosol]. fatty-acid-CoA ligase (tetradecenoate transport via vectoral Co-A coupling) (EC 6.2.1.3), no gene assigned.
- ATP [cytosol] + CoA [cytosol] + H+ [extracellular space] + Palmitate [extracellular space] → 2 H+ [cytosol] + AMP [cytosol] + PPi [cytosol] + Palmitoyl-CoA [cytosol]. fatty-acid-CoA ligase (hexadecanoate transport via vectoral Co-A coupling) (EC 6.2.1.3), no gene assigned.
- H2O + Palmitoyl-CoA → H+ + CoA + Palmitate in the cytosol. Palmitoyl-CoA hydrolase (EC 3.1.2.2), no gene assigned. KEGG R01274; MetaNetX MNXR99131.
- ATP + CoA + Palmitate → H+ + AMP + PPi + Palmitoyl-CoA in the cytosol. Palmitate:CoA ligase (AMP-forming) (EC 6.2.1.3), no gene assigned. KEGG R01280; MetaNetX MNXR99153.
- ATP [cytosol] + CoA [cytosol] + H+ [extracellular space] + hexadecenoate [extracellular space] → H+ [cytosol] + AMP [cytosol] + PPi [cytosol] + Hexadecenoyl-CoA [cytosol]. fatty-acid-CoA ligase (hexadecenoate transport via vectoral Co-A coupling) (EC 6.2.1.3), no gene assigned.
- ATP [cytosol] + CoA [cytosol] + H+ [extracellular space] + ocdca [extracellular space] → 2 H+ [cytosol] + AMP [cytosol] + PPi [cytosol] + strcoa [cytosol]. fatty-acid-CoA ligase (octadecanoate transport via vectoral Co-A coupling) (EC 6.2.1.3), no gene assigned.
- H2O + strcoa → H+ + CoA + ocdca in the cytosol. Stearoyl-CoA hydrolase (EC 3.1.2.2), no gene assigned. KEGG R08174; MetaNetX MNXR99133.
- ATP + CoA + ocdca → H+ + AMP + PPi + strcoa in the cytosol. acyl-coenzyme A ligase (EC 6.2.1.3), no gene assigned. MetaNetX MNXR99164.
- ATP [cytosol] + CoA [cytosol] + H+ [extracellular space] + octadecenoate [extracellular space] → H+ [cytosol] + AMP [cytosol] + PPi [cytosol] + Octadecenoyl-CoA [cytosol]. fatty-acid-CoA ligase (octadecenoate transport via vectoral Co-A coupling) (EC 6.2.1.3), no gene assigned.
- ATP [cytosol] + CoA [cytosol] + H+ [extracellular space] + Hexanoate [extracellular space] → 2 H+ [cytosol] + AMP [cytosol] + PPi [cytosol] + Hexanoyl-CoA [cytosol]. fatty-acid-CoA ligase (hexanoate transport via vectoral Co-A coupling) (EC 6.2.1.3), no gene assigned.
- ATP [cytosol] + CoA [cytosol] + H+ [extracellular space] + octanoate [extracellular space] → 2 H+ [cytosol] + AMP [cytosol] + PPi [cytosol] + Octanoyl-CoA [cytosol]. fatty-acid-CoA ligase (octanoate transport via vectoral Co-A coupling) (EC 6.2.1.3), no gene assigned.
- ATP + CoA + octanoate → H+ + AMP + PPi + Octanoyl-CoA in the cytosol. octanoyl-CoA ligase (EC 6.2.1.3), no gene assigned. MetaNetX MNXR99205.
- ATP + CoA + octadecynoate → AMP + PPi + Octadecynoyl-CoA in the cytosol. fatty-acid--CoA ligase (octadecynoate) (EC 6.2.1.3), no gene assigned.
- ATP + CoA + Fatty acid (Iso-C16:1) ⇌ H+ + AMP + PPi + Iso-C16:1 CoA in the cytosol. fatty-acid--CoA ligase (Iso-C16:1) (EC 6.2.1.3), no gene assigned.
- ATP + CoA + Fatty acid (Anteiso-C17:1) ⇌ H+ + AMP + PPi + Anteiso-C17:1 CoA in the cytosol. fatty-acid--CoA ligase (anteiso-C17:1) (EC 6.2.1.3), no gene assigned.
- ATP + CoA + Fatty acid (Iso-C17:1) ⇌ H+ + AMP + PPi + Iso-C17:1 CoA in the cytosol. fatty-acid--CoA ligase (Iso-C17:1) (EC 6.2.1.3), no gene assigned.
- ATP + CoA + fa1 → AMP + PPi + Iso-C14:0 CoA in the cytosol. fatty-acid--CoA ligase (Iso-C14:0) (EC 6.2.1.3), no gene assigned.
- ATP + CoA + fa4 → AMP + PPi + Anteiso-C15:0 CoA in the cytosol. fatty-acid--CoA ligase (anteiso-C15:0) (EC 6.2.1.3), no gene assigned.
- ATP + CoA + fa3 → AMP + PPi + Iso-C15:0 CoA in the cytosol. fatty-acid--CoA ligase (Iso-C15:0) (EC 6.2.1.3), no gene assigned.
- ATP + CoA + fa6 → AMP + PPi + Iso-C16:0 CoA in the cytosol. fatty-acid--CoA ligase (Iso-C16:0) (EC 6.2.1.3), no gene assigned.
- ATP + CoA + fa11 → AMP + PPi + Iso-C17:0 CoA in the cytosol. fatty-acid--CoA ligase (Iso-C17:0) (EC 6.2.1.3), no gene assigned.
- H2O + Icosanoyl-CoA → 2 H+ + CoA + Arachidic acid in the cytosol. Icosanoyl-CoA hydrolase (EC 3.1.2.2), no gene assigned. KEGG R08175; MetaNetX MNXR111749.
- H2O + Oleoyl-CoA → H+ + CoA + Oleate in the cytosol. Oleoyl-CoA hydrolase (EC 3.1.2.2), no gene assigned. KEGG R08176; MetaNetX MNXR111750.
- ATP + CoA + Oleate → H+ + AMP + PPi + cis-octadec-9-enoyl-coa in the cytosol. acyl coa transferase (c18:1(c9)) (EC 6.2.1.3), no gene assigned. MetaNetX MNXR122919.
- H2O + Linoleoyl-CoA → 2 H+ + CoA + Linoleate in the cytosol. Linoleoyl-CoA hydrolase (EC 3.1.2.2), no gene assigned. KEGG R08177; MetaNetX MNXR99136.
- H2O + alpha-Linolenoyl-CoA → 2 H+ + CoA + Linolenate in the cytosol. rxn11713 (EC 3.1.2.2), no gene assigned. KEGG R08178; MetaNetX MNXR99138.
- H2O + (5Z,8Z,11Z,14Z,17Z)-Icosapentaenoyl-CoA → 2 H+ + CoA + Eicosapentaenoic acid in the cytosol. rxn11714 (EC 3.1.2.2), no gene assigned. KEGG R08179; MetaNetX MNXR111751.
- H2O + (4Z,7Z,10Z,13Z,16Z,19Z)-Docosahexaenoyl-CoA → 2 H+ + CoA + Docosahexaenoic acid in the cytosol. rxn11715 (EC 3.1.2.2), no gene assigned. KEGG R08180; MetaNetX MNXR111752.
- H2O + gamma-Linolenoyl-CoA → 2 H+ + CoA + Gamolenic acid in the cytosol. rxn11716 (EC 3.1.2.2), no gene assigned. KEGG R08181; MetaNetX MNXR111753.
- H2O + 8,11,14-Icosatrienoyl-CoA → 2 H+ + CoA + 8,11,14-Icosatrienoate in the cytosol. rxn11717 (EC 3.1.2.2), no gene assigned. KEGG R08182; MetaNetX MNXR111754.
- H2O + Arachidonyl-CoA → 2 H+ + CoA + Arachidonate in the cytosol. rxn11718 (EC 3.1.2.2), no gene assigned. KEGG R08183; MetaNetX MNXR111755.

Subsystem: cutin biosynthesis